AGORA2 Streptococcus mutans TCI 399: CoA synthesis
Organism: Streptococcus mutans TCI 399
11 reactions and 13 genes.

1. acyl-carrier protein synthase, EC 2.7.8.7
   apoprotein + Coenzyme A -> acyl carrier protein + proton + adenosine 3,5-bismonophosphate(4-)  (cytosol)
   Genes: K3W_RS0108270

2. Pantothenate Kinase, EC 2.7.1.33
   ATP + (R)-Pantothenate -> D-4-Phosphopantothenate + ADP + proton  (cytosol)
   Genes: K3W_RS0105090 or K3W_RS0105090

3. Phosphopantothenate-Cysteine Ligase, EC 6.3.2.-, 6.3.2.5
   D-4-Phosphopantothenate + ATP + L-cysteine -> N-((R)-4-Phosphopantothenoyl)-L-cysteine + AMP + proton + Diphosphate  (cytosol)
   Genes: K3W_RS0104850

4. Phosphopantothenoylcysteine Decarboxylase, EC 4.1.1.36
   N-((R)-4-Phosphopantothenoyl)-L-cysteine + proton -> Carbon dioxide + Pantetheine 4-phosphate  (cytosol)
   Genes: K3W_RS0104850 and (coaC [WP_002262265.1] or K3W_RS0104855)

5. Phosphopantetheine Adenylyltransferase (Ec 2.7.7.3)
   ATP + proton + Pantetheine 4-phosphate -> Dephospho-CoA + Diphosphate  (cytosol)
   Genes: K3W_RS0102315 or WP_002262038.1

6. Dephospho Coenzyme A Kinase, EC 2.7.1.24
   ATP + Dephospho-CoA -> ADP + Coenzyme A + proton  (cytosol)
   Genes: WP_002310474.1 or K3W_RS0107255

7. ATP:Pantothenate 4-Phosphotransferase, EC 2.7.1.33
   ATP + pantetheine <-> ADP + proton + Pantetheine 4-phosphate  (cytosol)
   Genes: K3W_RS0105090

8. (R)-4-Phosphopantothenate:L-Cysteine Ligase Ec:6.3.2.5
   D-4-Phosphopantothenate + CTP + L-cysteine -> N-((R)-4-Phosphopantothenoyl)-L-cysteine + CMP + proton + Diphosphate  (cytosol)
   Genes: K3W_RS0104850

9. 2 dehydropantoate formaldehyde lyase 3 methyl 2 oxobutanoate forming
   2-Dehydropantoate <-> 3-methyl-2-oxobutanoate + formaldehyde  (cytosol)
   Genes: K3W_RS0100205

10. 3-methyl-2-oxobutanoate hydroxymethyltransferase, EC 2.1.2.11
   3-methyl-2-oxobutanoate + Water + 5,10-Methylenetetrahydrofolate -> 2-Dehydropantoate + 5,6,7,8-Tetrahydrofolate  (cytosol)
   Genes: K3W_RS0100205

11. 2 dehydropantoate 2 reductase, EC 1.1.1.169
   2-Dehydropantoate + proton + Nicotinamide adenine dinucleotide phosphate - reduced <-> Nicotinamide adenine dinucleotide phosphate + (R)-Pantoate  (cytosol)
   Genes: (K3W_RS0100990 or ilvC [WP_002262760.1]) or WP_002263532.1 or WP_002263532.1